AGORA2 Escherichia coli 042: Vitamin B2 metabolism
Organism: Escherichia coli 042
16 reactions and 21 genes.

reaction | equation | compartment | EC | gene rule | PMID
3,4-Dihydroxy-2-butanone-4-phosphate synthase | D-ribulose 5-phosphate(2-) -> 3,4-dihydroxy-2-butanone 4-phosphate + Formate + H+ | cytosol | 4.1.99.12 | 216592.3.3471_6.peg | -
riboflavin synthase | 4-(1-D-Ribitylamino)-5-aminouracil + 3,4-dihydroxy-2-butanone 4-phosphate -> 6,7-Dimethyl-8-(1-D-ribityl)lumazine + 2 H2O + phosphate | cytosol | 2.5.1.9 | 216592.3.474_8.peg | -
riboflavin synthase | 2 6,7-Dimethyl-8-(1-D-ribityl)lumazine -> 4-(1-D-Ribitylamino)-5-aminouracil + Riboflavin | cytosol | 2.5.1.9 | 216592.3.1904_10.peg | -
CTP:riboflavin 5-phosphotransferase | CTP + Riboflavin <-> CDP + FMN + H+ | cytosol | - | WP_001315025.1 | -
Acid Phosphatase (FMN) | FMN + H2O -> phosphate + Riboflavin | cytosol | 3.1.3.2 | WP_000114257.1 | -
Riboflavin Kinase | ATP + Riboflavin -> ADP + FMN + H+ | cytosol | 2.7.1.26 | 216592.3.29_19_17.peg | -
FMN Adenylyltransferase | ATP + FMN + H+ -> FAD + Diphosphate | cytosol | 2.7.7.2 | 216592.3.29_19_17.peg | -
FMN reductase | FMN + H+ + NADH -> Reduced FMN + NAD+ | cytosol | 1.5.1.29 | WP_001028095.1 or EC042_RS05390 | -
diaminohydroxyphosphoribosylaminopryrimidine deaminase (25drapp) | 2,5-Diamino-6-(ribosylamino)-4-(3H)-pyrimidinone 5-phosphate + H2O + H+ -> 5-Amino-6-(5-phosphoribosylamino)uracil + Ammonium | cytosol | 3.5.4.26 | 216592.3.473_2_5.peg | -
5-amino-6-(5-phosphoribosylamino)uracil reductase | 5-Amino-6-(5-phosphoribosylamino)uracil + H+ + NADPH -> 5-Amino-6-(5-phosphoribitylamino)uracil + NADP+ | cytosol | 1.1.1.193 | 216592.3.473_2_5.peg | -
pyrimidine phosphatase | 5-Amino-6-(5-phosphoribitylamino)uracil + H2O -> 4-(1-D-Ribitylamino)-5-aminouracil + phosphate | cytosol | 3.1.3.- | WP_001309561.1 | -
Ferroxidase | 4 Fe2+ + 4 H+ + O2 -> 4 Fe3+ + 2 H2O | cytosol | 1.16.3.1 | EC042_RS04730 | -
GTP cyclohydrolase II | GTP + 3 H2O -> 2,5-Diamino-6-hydroxy-4-(5-phosphoribosylamino)-pyrimidine + Formate + 2 H+ + Diphosphate | cytosol | 3.5.4.25 | 216592.3.1454.peg | -
diaminohydroxyphosphoribosylaminopyrimidine deaminase | 2,5-Diamino-6-hydroxy-4-(5-phosphoribosylamino)-pyrimidine + H2O + H+ -> 5-Amino-6-(5-phosphoribosylamino)uracil + Ammonium | cytosol | 3.5.4.26 | (EC042_RS02360 and EC042_RS02360) or (WP_014639288.1 or EC042_RS16535) | -
GTP diphosphokinase | ATP + GTP -> AMP + Guanosine 3-diphosphate 5-triphosphate + H+ | cytosol | 2.7.6.5 | EC042_RS15935 or EC042_RS21160 or WP_000226815.1 | -
5-Nucleotidase (dTMP) | H2O + NMN -> phosphate + N-Ribosylnicotinamide | cytosol | 3.1.3.35, 3.1.3.5, 3.1.3.89 | (EC042_RS23025 or EC042_RS02715) or EC042_RS23645 | -